# Lipoic acid metabolism - Mycobacterium tuberculosis EAI5
KEGG pathway mtx00785
Organism: Mycobacterium tuberculosis EAI5 (Prokaryotes > Bacteria > Actinomycetota > Mycobacterium)
Derived from the reference map by orthology, which does not show that the pathway is active here.
Class: Metabolism > Metabolism of cofactors and vitamins

## Pyruvate oxidation, pyruvate => acetyl-CoA (module M00307, complete in this genome)
Step 1: Pyruvate + Thiamin diphosphate => 2-(alpha-Hydroxyethyl)thiamine diphosphate. Pyruvate + Thiamin diphosphate <=> 2-(alpha-Hydroxyethyl)thiamine diphosphate + CO2 (R00014, EC 1.2.4.1). Catalysed by pyruvate dehydrogenase E1 component: M943_11610.
Step 2: 2-(alpha-Hydroxyethyl)thiamine diphosphate + Enzyme N6-(lipoyl)lysine <=> [Dihydrolipoyllysine-residue acetyltransferase] S-acetyldihydrolipoyllysine + Thiamin diphosphate (R03270, EC 1.2.4.1). Catalysed by pyruvate dehydrogenase E1 component: M943_11610.
Step 3: [Dihydrolipoyllysine-residue acetyltransferase] S-acetyldihydrolipoyllysine => Acetyl-CoA + Enzyme N6-(dihydrolipoyl)lysine. Acetyl-CoA + Enzyme N6-(dihydrolipoyl)lysine <=> CoA + [Dihydrolipoyllysine-residue acetyltransferase] S-acetyldihydrolipoyllysine (R02569, EC 2.3.1.12). Catalysed by pyruvate dehydrogenase E2 component (dihydrolipoyllysine-residue acetyltransferase): M943_11460.
- Alternative to steps 1-3: Pyruvate => Acetyl-CoA. Pyruvate + CoA + NAD+ <=> Acetyl-CoA + CO2 + NADH + H+ (R00209, EC 1.2.1.104). Catalysed by pyruvate dehydrogenase E1 component: M943_11610; dihydrolipoyl dehydrogenase: M943_02395; pyruvate dehydrogenase E2 component (dihydrolipoyllysine-residue acetyltransferase): M943_11460.
Step 4: Enzyme N6-(dihydrolipoyl)lysine <=> Enzyme N6-(lipoyl)lysine. Enzyme N6-(dihydrolipoyl)lysine + NAD+ <=> Enzyme N6-(lipoyl)lysine + NADH + H+ (R07618, EC 1.8.1.4). Catalysed by dihydrolipoyl dehydrogenase: M943_02395.

## Lipoic acid biosynthesis, plants and bacteria, octanoyl-ACP => dihydrolipoyl-E2/H (module M00881, complete in this genome)
Step 1: Octanoyl-[acp] => [Lipoyl-carrier protein E2]-N6-octanoyl-L-lysine. Octanoyl-[acp] + Lipoyl-carrier protein E2 <=> [Lipoyl-carrier protein E2]-N6-octanoyl-L-lysine + Acyl-carrier protein (R12427, EC 2.3.1.181). Catalysed by lipoyl(octanoyl) transferase: M943_11470.
Step 2: [Lipoyl-carrier protein E2]-N6-octanoyl-L-lysine => Enzyme N6-(dihydrolipoyl)lysine. [Lipoyl-carrier protein E2]-N6-octanoyl-L-lysine + [Fe-S] cluster scaffold protein carrying a [4Fe-4S]2+ cluster + 2 S-Adenosyl-L-methionine + 2 Reduced [2Fe-2S] ferredoxin + 8 H+ <=> Enzyme N6-(dihydrolipoyl)lysine + [Fe-S] cluster scaffold protein + 2 Hydrogen sulfide + 4 Fe2+ + 2 L-Methionine + 2 5'-Deoxyadenosine + 2 Oxidized [2Fe-2S] ferredoxin (R12423, EC 2.8.1.8). Catalysed by lipoyl synthase: M943_11475.
Step 3: From the substrate of step 1: Octanoyl-[acp] => [Glycine cleavage system H]-N6-octanoyl-L-lysine. Octanoyl-[acp] + Glycine cleavage system H <=> [Glycine cleavage system H]-N6-octanoyl-L-lysine + Acyl-carrier protein (R12428, EC 2.3.1.181). Catalysed by lipoyl(octanoyl) transferase: M943_11470.
Step 4: [Glycine cleavage system H]-N6-octanoyl-L-lysine => Dihydrolipoylprotein. [Glycine cleavage system H]-N6-octanoyl-L-lysine + [Fe-S] cluster scaffold protein carrying a [4Fe-4S]2+ cluster + 2 S-Adenosyl-L-methionine + 2 Reduced [2Fe-2S] ferredoxin + 8 H+ <=> Dihydrolipoylprotein + [Fe-S] cluster scaffold protein + 2 Hydrogen sulfide + 4 Fe2+ + 2 L-Methionine + 2 5'-Deoxyadenosine + 2 Oxidized [2Fe-2S] ferredoxin (R12424, EC 2.8.1.8). Catalysed by lipoyl synthase: M943_11475.

## Glycine cleavage system (module M00621, complete in this genome)
Step 1: Glycine + Lipoylprotein <=> [Protein]-S8-aminomethyldihydrolipoyllysine + CO2 (R03425, EC 1.4.4.2). Catalysed by glycine cleavage system P protein (glycine dehydrogenase): M943_09520.
Step 2: [Protein]-S8-aminomethyldihydrolipoyllysine + Tetrahydrofolate <=> Dihydrolipoylprotein + 5,10-Methylenetetrahydrofolate + Ammonia (R04125, EC 2.1.2.10). Catalysed by glycine cleavage system T protein (aminomethyltransferase): M943_11440.
Step 3: Dihydrolipoylprotein <=> Lipoylprotein. Dihydrolipoylprotein + NAD+ <=> Lipoylprotein + NADH + H+ (R03815, EC 1.8.1.4). Catalysed by dihydrolipoyl dehydrogenase: M943_02395.
Step 4: From the substrate of step 2: Glycine + Tetrahydrofolate => Ammonia + 5,10-Methylenetetrahydrofolate. Glycine + Tetrahydrofolate + NAD+ <=> 5,10-Methylenetetrahydrofolate + Ammonia + CO2 + NADH + H+ (R01221, EC 1.4.1.27). Catalysed by glycine cleavage system P protein (glycine dehydrogenase): M943_09520; dihydrolipoyl dehydrogenase: M943_02395; glycine cleavage system T protein (aminomethyltransferase): M943_11440; glycine cleavage system H protein: M943_09495.

## Further reactions
- Links Enzyme N6-(dihydrolipoyl)lysine + 2-Methylpropanoyl-CoA and [Dihydrolipoyllysine-residue (2-methylpropanoyl)transferase] S-(2-methylpropanoyl)dihydrolipoyllysine. 2-Methylpropanoyl-CoA + Enzyme N6-(dihydrolipoyl)lysine <=> CoA + [Dihydrolipoyllysine-residue (2-methylpropanoyl)transferase] S-(2-methylpropanoyl)dihydrolipoyllysine (R02662, EC 2.3.1.168). Catalysed by 2-oxoisovalerate dehydrogenase E2 component (dihydrolipoyl transacylase): M943_12880.
- Links Enzyme N6-(dihydrolipoyl)lysine + (S)-2-Methylbutanoyl-CoA and [Dihydrolipoyllysine-residue (2-methylpropanoyl)transferase] S-(2-methylbutanoyl)dihydrolipoyllysine. (S)-2-Methylbutanoyl-CoA + Enzyme N6-(dihydrolipoyl)lysine <=> CoA + [Dihydrolipoyllysine-residue (2-methylpropanoyl)transferase] S-(2-methylbutanoyl)dihydrolipoyllysine (R03174, EC 2.3.1.168). Catalysed by 2-oxoisovalerate dehydrogenase E2 component (dihydrolipoyl transacylase): M943_12880.
- Links Enzyme N6-(dihydrolipoyl)lysine + 3-Methylbutanoyl-CoA and [Dihydrolipoyllysine-residue (2-methylpropanoyl)transferase] S-(3-methylbutanoyl)dihydrolipoyllysine. 3-Methylbutanoyl-CoA + Enzyme N6-(dihydrolipoyl)lysine <=> CoA + [Dihydrolipoyllysine-residue (2-methylpropanoyl)transferase] S-(3-methylbutanoyl)dihydrolipoyllysine (R04097, EC 2.3.1.168). Catalysed by 2-oxoisovalerate dehydrogenase E2 component (dihydrolipoyl transacylase): M943_12880.
- 2-Oxoglutarate + Thiamin diphosphate => 3-Carboxy-1-hydroxypropyl-ThPP. 2-Oxoglutarate + Thiamin diphosphate <=> 3-Carboxy-1-hydroxypropyl-ThPP + CO2 (R00621, EC 1.2.4.2). Catalysed by multifunctional 2-oxoglutarate metabolism enzyme: kgd (M943_06525).
- 3-Carboxy-1-hydroxypropyl-ThPP + Enzyme N6-(lipoyl)lysine <=> [Dihydrolipoyllysine-residue succinyltransferase] S-succinyldihydrolipoyllysine + Thiamin diphosphate (R03316, EC 1.2.4.2). Catalysed by multifunctional 2-oxoglutarate metabolism enzyme: kgd.
- Links Thiamin diphosphate + 3-Methyl-2-oxobutanoic acid and 2-Methyl-1-hydroxypropyl-ThPP. 3-Methyl-2-oxobutanoic acid + Thiamin diphosphate <=> 2-Methyl-1-hydroxypropyl-ThPP + CO2 (R07599, EC 1.2.4.4). Catalysed by 2-oxoisovalerate dehydrogenase E1 component subunit alpha: M943_12890; 2-oxoisovalerate dehydrogenase E1 component subunit beta: M943_12885.
- Links 2-Methyl-1-hydroxypropyl-ThPP + Enzyme N6-(lipoyl)lysine and Thiamin diphosphate + [Dihydrolipoyllysine-residue (2-methylpropanoyl)transferase] S-(2-methylpropanoyl)dihydrolipoyllysine. 2-Methyl-1-hydroxypropyl-ThPP + Enzyme N6-(lipoyl)lysine <=> [Dihydrolipoyllysine-residue (2-methylpropanoyl)transferase] S-(2-methylpropanoyl)dihydrolipoyllysine + Thiamin diphosphate (R07600, EC 1.2.4.4). Catalysed by 2-oxoisovalerate dehydrogenase E1 component subunit alpha: M943_12890; 2-oxoisovalerate dehydrogenase E1 component subunit beta: M943_12885.
- Links Thiamin diphosphate + 4-Methyl-2-oxopentanoate and 3-Methyl-1-hydroxybutyl-ThPP. 4-Methyl-2-oxopentanoate + Thiamin diphosphate <=> 3-Methyl-1-hydroxybutyl-ThPP + CO2 (R07601, EC 1.2.4.4). Catalysed by 2-oxoisovalerate dehydrogenase E1 component subunit alpha: M943_12890; 2-oxoisovalerate dehydrogenase E1 component subunit beta: M943_12885.
- Links 3-Methyl-1-hydroxybutyl-ThPP + Enzyme N6-(lipoyl)lysine and Thiamin diphosphate + [Dihydrolipoyllysine-residue (2-methylpropanoyl)transferase] S-(3-methylbutanoyl)dihydrolipoyllysine. 3-Methyl-1-hydroxybutyl-ThPP + Enzyme N6-(lipoyl)lysine <=> [Dihydrolipoyllysine-residue (2-methylpropanoyl)transferase] S-(3-methylbutanoyl)dihydrolipoyllysine + Thiamin diphosphate (R07602, EC 1.2.4.4). Catalysed by 2-oxoisovalerate dehydrogenase E1 component subunit alpha: M943_12890; 2-oxoisovalerate dehydrogenase E1 component subunit beta: M943_12885.
- Links Thiamin diphosphate + (S)-3-Methyl-2-oxopentanoic acid and 2-Methyl-1-hydroxybutyl-ThPP. (S)-3-Methyl-2-oxopentanoic acid + Thiamin diphosphate <=> 2-Methyl-1-hydroxybutyl-ThPP + CO2 (R07603, EC 1.2.4.4). Catalysed by 2-oxoisovalerate dehydrogenase E1 component subunit alpha: M943_12890; 2-oxoisovalerate dehydrogenase E1 component subunit beta: M943_12885.
- Links 2-Methyl-1-hydroxybutyl-ThPP + Enzyme N6-(lipoyl)lysine and Thiamin diphosphate + [Dihydrolipoyllysine-residue (2-methylpropanoyl)transferase] S-(2-methylbutanoyl)dihydrolipoyllysine. 2-Methyl-1-hydroxybutyl-ThPP + Enzyme N6-(lipoyl)lysine <=> [Dihydrolipoyllysine-residue (2-methylpropanoyl)transferase] S-(2-methylbutanoyl)dihydrolipoyllysine + Thiamin diphosphate (R07604, EC 1.2.4.4). Catalysed by 2-oxoisovalerate dehydrogenase E1 component subunit alpha: M943_12890; 2-oxoisovalerate dehydrogenase E1 component subunit beta: M943_12885.
- [Dihydrolipoyllysine-residue succinyltransferase] S-succinyldihydrolipoyllysine => Succinyl-CoA + Enzyme N6-(dihydrolipoyl)lysine. Succinyl-CoA + Enzyme N6-(dihydrolipoyl)lysine <=> CoA + [Dihydrolipoyllysine-residue succinyltransferase] S-succinyldihydrolipoyllysine (R02570, EC 2.3.1.61). Catalysed by multifunctional 2-oxoglutarate metabolism enzyme: kgd.

## Modules complete in this genome
- Glycine cleavage system (M00621)
- Pyruvate oxidation, pyruvate => acetyl-CoA (M00307)
- Lipoic acid biosynthesis, plants and bacteria, octanoyl-ACP => dihydrolipoyl-E2/H (M00881)
